One subsystem of Mada106 (Talon-Jost/SynCom), a genome-scale metabolic model of an organism or community that the file does not name: 3 reactions and 8 genes.

1. ATP phosphohydrolase (protein-secreting), EC 7.1.2.2, 3.6.3.14
   H2O + ATP → Phosphate + H+ + ADP  (cytosol)
   Genes: (gnl_DSMZ_unitig_0_quiver_consensus_835755_837389 and gnl_DSMZ_unitig_0_quiver_consensus_838410_839861) or gnl_DSMZ_unitig_0_quiver_consensus_1295933_1297354 or gnl_DSMZ_unitig_0_quiver_consensus_262948_262172 or gnl_DSMZ_unitig_0_quiver_consensus_2793258_2794313 or gnl_DSMZ_unitig_0_quiver_consensus_589560_590696 or gnl_DSMZ_unitig_0_quiver_consensus_851419_853269

2. UTP:ammonia ligase(ADP-forming), EC 6.3.4.2
   NH3 + ATP + UTP → Phosphate + 2 H+ + ADP + CTP  (cytosol)
   Genes: gnl_DSMZ_unitig_0_quiver_consensus_1817195_1815546

3. UTP:L-glutamine amido-ligase (ADP-forming), EC 6.3.4.2
   H2O + ATP + L-Glutamine + UTP → Phosphate + 2 H+ + ADP + L-Glutamate + CTP  (cytosol)
   Genes: gnl_DSMZ_unitig_0_quiver_consensus_1817195_1815546

Subsystem: UTP and CTP dephosphorylation II